Pathway: Nicotinate and nicotinamide metabolism - Chryseobacterium sp. 3008163
KEGG pathway chrs00760
Organism: Chryseobacterium sp. 3008163 (Prokaryotes > Bacteria > Bacteroidota > Chryseobacterium)
The steps and any description are KEGG's general ones. This genome's genes are matched to them by orthology.
Only part of this genome's gene assignments is listed here.
Class: Metabolism > Metabolism of cofactors and vitamins

NAD biosynthesis, aspartate => quinolinate => NAD (module M00115, complete in this genome)
1) L-Aspartate => Iminoaspartate. L-Aspartate + Oxygen <=> Iminoaspartate + Hydrogen peroxide (R00481, EC 1.4.3.16). Catalysed by L-aspartate oxidase: nadB (EAG08_09675).
2) Iminoaspartate => Quinolinate. Quinolinate + 2 H2O + Orthophosphate <=> Iminoaspartate + Glycerone phosphate (R04292, EC 2.5.1.72). Catalysed by quinolinate synthase: nadA (EAG08_07420).
3) Quinolinate => Nicotinate D-ribonucleotide. Nicotinate D-ribonucleotide + Diphosphate + CO2 <=> Quinolinate + 5-Phospho-alpha-D-ribose 1-diphosphate (R03348, EC 2.4.2.19). Catalysed by nicotinate-nucleotide pyrophosphorylase (carboxylating): nadC (EAG08_09680).
4) Nicotinate D-ribonucleotide <=> Deamino-NAD+. ATP + Nicotinate D-ribonucleotide <=> Diphosphate + Deamino-NAD+ (R03005, EC 2.7.7.1, 2.7.7.18). Catalysed by nicotinate-nucleotide adenylyltransferase: EAG08_08700; HTH-type transcriptional regulator, transcriptional repressor of NAD biosynthesis genes: EAG08_05805.
5) Deamino-NAD+ => NAD+. ATP + Deamino-NAD+ + Ammonia <=> AMP + Diphosphate + NAD+ (R00189, EC 6.3.1.5). Catalysed by NAD+ synthase: nadE (EAG08_05615).

Further reactions
Nicotinate D-ribonucleotide <=> Nicotinate. Nicotinate D-ribonucleotide + Diphosphate + ADP + Orthophosphate <=> Nicotinate + 5-Phospho-alpha-D-ribose 1-diphosphate + ATP + H2O + H+ (R01724, EC 6.3.4.21). Catalysed by nicotinate phosphoribosyltransferase: pncB (EAG08_09025).
Nicotinate D-ribonucleotide => Nicotinate D-ribonucleoside. Nicotinate D-ribonucleotide + H2O <=> Nicotinate D-ribonucleoside + Orthophosphate (R03346, EC 3.1.3.5). Catalysed by 5'/3'-nucleotidase: surE (EAG08_11045).
Nicotinate D-ribonucleoside <=> Nicotinate. Nicotinate D-ribonucleoside + Orthophosphate <=> Nicotinate + alpha-D-Ribose 1-phosphate + H+ (R02295, EC 2.4.2.1). Catalysed by purine-nucleoside phosphorylase: deoD (EAG08_06580).
Nicotinamide => Nicotinate. Nicotinamide + H2O <=> Nicotinate + Ammonia (R01268, EC 3.5.1.19). Catalysed by nicotinamidase/pyrazinamidase: EAG08_20560.
Nicotinamide D-ribonucleotide <=> NAD+. ATP + Nicotinamide D-ribonucleotide <=> Diphosphate + NAD+ (R00137, EC 2.7.7.1, 2.7.7.18). Catalysed by nicotinate-nucleotide adenylyltransferase: EAG08_08700; HTH-type transcriptional regulator, transcriptional repressor of NAD biosynthesis genes: EAG08_05805.
NAD+ => NADP+. ATP + NAD+ <=> ADP + NADP+ (R00104, EC 2.7.1.23). Catalysed by NAD+ kinase: EAG08_10805.
NAD+ => Nicotinamide. NAD+ + Histone N6-acetyl-L-lysine + H2O <=> Nicotinamide + Histone-L-lysine + O-Acetyl-ADP-ribose + H+ (R10633, EC 2.3.1.286). Catalysed by NAD-dependent protein deacetylase/lipoamidase: EAG08_11345.
NAD+ => Nicotinamide. NAD+ + Protein N6-acetyl-L-lysine + H2O <=> Nicotinamide + Protein lysine + O-Acetyl-ADP-ribose + H+ (R10634, EC 2.3.1.286). Catalysed by NAD-dependent protein deacetylase/lipoamidase: EAG08_11345.
Nicotinamide D-ribonucleotide => Nicotinate D-ribonucleotide. Nicotinamide D-ribonucleotide + H2O <=> Nicotinate D-ribonucleotide + Ammonia (R02322, EC 3.5.1.42). Catalysed by nicotinamide-nucleotide amidase: EAG08_04910.
Nicotinamide D-ribonucleotide => Nicotinamide-beta-riboside. Nicotinamide D-ribonucleotide + H2O <=> Nicotinamide-beta-riboside + Orthophosphate (R02323, EC 3.1.3.5). Catalysed by 5'/3'-nucleotidase: surE.
Nicotinamide-beta-riboside <=> Nicotinamide. Nicotinamide-beta-riboside + Orthophosphate <=> Nicotinamide + alpha-D-Ribose 1-phosphate (R02294, EC 2.4.2.1). Catalysed by purine-nucleoside phosphorylase: deoD.
Nicotinamide-beta-riboside => Nicotinamide D-ribonucleotide. ATP + Nicotinamide-beta-riboside <=> ADP + Nicotinamide D-ribonucleotide (R02324, EC 2.7.1.22). Catalysed by HTH-type transcriptional regulator, transcriptional repressor of NAD biosynthesis genes: EAG08_05805.

Modules complete in this genome
NAD biosynthesis, aspartate => quinolinate => NAD (M00115)
